Organism: Saccharomyces cerevisiae S288C
Source: YMDB

## Reactions of these enzymes among the pathway's metabolites
1. PA(10:0/10:0) + Hydrogen Ion + Cytidine triphosphate => Pyrophosphate + CDP-DG(10:0/10:0); enzyme: Phosphatidate cytidylyltransferase (CDS1), Phosphatidate cytidylyltransferase, mitochondrial (TAM41)
2. CDP-DG(10:0/10:0) + Glycerol 3-phosphate => PGP(10:0/10:0) + hydron + Cytidine monophosphate; enzyme: CDP-diacylglycerol--glycerol-3-phosphate 3-phosphatidyltransferase (PGS1)
3. PGP(10:0/10:0) + water => phosphate + PG(10:0/10:0); enzyme: Phosphatidylglycerophosphatase GEP4, mitochondrial (GEP4)
4. PG(10:0/10:0) + CDP-DG(20:0/26:0) => Cytidine monophosphate + Hydrogen Ion + CL(10:0/10:0/20:0/26:0); enzyme: Cardiolipin synthase (CRD1)
5. CL(10:0/10:0/20:0/26:0) => 1-MLCL(0:0/10:0/20:0/26:0); enzyme: Cld1p (N1P9W4)
6. 2-MLCL(10:0/20:0/26:0/0:0) => CL(10:0/10:0/20:0/26:0); enzyme: Taz1p (N1NWI7)

## Proteins
Probable 1-acyl-sn-glycerol-3-phosphate acyltransferase (SLC1, YDL052C, P33333); Glycerol-3-phosphate O-acyltransferase 1 (GPT1, YBL011W, P32784); Glycerol-3-phosphate O-acyltransferase 2 (GPT2, YKR067W, P36148); Lysophospholipid acyltransferase (ALE1, YOR175C, Q08548); CDP-diacylglycerol--glycerol-3-phosphate 3-phosphatidyltransferase (PGS1, YCL004W, P25578); Phosphatidate cytidylyltransferase (CDS1, YBR029C, P38221); Cardiolipin synthase (CRD1, YDL142C, Q07560); Lipase 5 (TGL5, YOR081C, Q12043); Lipase 4 (TGL4, YKR089C, P36165); Phosphatidylglycerophosphatase GEP4, mitochondrial (GEP4, YHR100C, P38812); Taz1p (N1NWI7); Cld1p (N1P9W4); Mitochondrial distribution and morphology protein 35 (MDM35, YKL053C-A, O60200); Mitochondrial distribution and morphology protein 10 (MDM10, YAL010C, P18409); Maintenance of mitochondrial morphology protein 1 (MMM1, YLL006W, P41800); Mitochondrial distribution and morphology protein 34 (MDM34, YGL219C, P53083); Phosphatidate cytidylyltransferase, mitochondrial (TAM41, YGR046W, P53230); Protein UPS1, mitochondrial (UPS1, YLR193C, Q05776); Lysophosphatidic acid:oleoyl-CoA acyltransferase 1 (LOA1, YPR139C, Q06508); Mitochondrial distribution and morphology protein 12 (MDM12, YOL009C, Q92328)

## Metabolites
Coenzyme A; Glycerol 3-phosphate; Pyrophosphate; LPA(16:0/0:0); Cytidine triphosphate; Palmityl-CoA; Dihydroxyacetone phosphate; Cytidine monophosphate; NADPH; NADP; hexadec-2-enoyl-CoA; palmitoyl-CoA; hydron; water; phosphate; PA(16:0/16:1(9Z)); CL(10:0/10:0/20:0/26:0); 1-MLCL(0:0/10:0/20:0/26:0); 2-MLCL(10:0/20:0/26:0/0:0); CDP-DG(10:0/10:0); CDP-DG(20:0/26:0); PA(10:0/10:0); Glycerone phosphate; PG(10:0/10:0); PGP(10:0/10:0)

Pathway: Cardiolipin Biosynthesis CL(10:0/10:0/20:0/26:0) (PW003629)